Leukotriene metabolism in an organism or community that the file does not name
Subsystem of workspaceWorkingMsiModel25Aug (franciscozorrilla/Chalmers-iGEM2018), a genome-scale metabolic model of an organism or community that the file does not name. It holds 78 reactions.

1. Leukotriene-C4 Synthase, EC 4.4.1.20
   m02026c + m02362c → m02366c

2. Gamma-Glutamyltransferase, EC 2.3.2.2
   m02366c → m01111s + m02418c

3. Membrane Dipeptidase, EC 3.4.13.19
   m02040c + m02418c → m01986c + m02369c

4. HMR_1088, EC 2.3.1.-
   m01597c + m02538c ⇌ m01261c + m02369c

5. HMR_1287, EC 1.14.13.34
   m02039c + m02369c + m02555c + m02630c → m00596p + m02040c + m02554c

6. HMR_1288, EC 1.1.1.1
   m00596p + m02552c → m00601p + m02039c + m02553c

7. HMR_1289, EC 1.2.1.3
   m00601p + m02040c + m02552c → m00586p + m02039c + m02553c

8. HMR_1290, EC 6.2.1.3
   m00587p + m01334c + m02759c ⇌ m00586p + m01371c + m01597c

9. HMR_1157, EC 6.2.1.3
   m01120c + m01334c + m02759c ⇌ m01152c + m01371c + m01597c

10. HMR_1153, EC 1.14.14.1
   m01152c + m02039c + m02555c → m01153c + m02554c

11. HMR_1200, EC 6.2.1.3
   m01122c + m01334c + m02759c ⇌ m01151c + m01371c + m01597c

12. HMR_1248, EC 6.2.1.3
   m00585c + m01371c + m01597c ⇌ m00582c + m01334c + m02759c

13. HMR_1253, EC 1.3.3.6
   m00582c + m02630c → m00026m + m02041c

14. HMR_1255, EC 4.2.1.17
   m00026m + m02040c → m00581m

15. HMR_1257, EC 1.1.1.211, 1.1.1.35
   m00581m + m02552c → m00420m + m02039c + m02553c

16. HMR_1259, EC 1.1.1.211, 2.3.1.16
   m00420m + m01597c → m00421m + m01261c

17. HMR_1261, EC 3.1.2.2
   m00421m + m02040c → m01597c + m02649m

18. HMR_1167, EC 1.1.1.211, 2.3.1.16
   m00740m + m01597c → m00836m + m01261c

19. HMR_1170, EC 3.1.2.2
   m00836m + m02040c → m00835m + m01597c

20. HMR_1210, EC 1.1.1.211, 2.3.1.16
   m00741m + m01597c → m00838m + m01261c

21. HMR_1212, EC 3.1.2.2
   m00838m + m02040c → m00837m + m01597c

22. HMR_1263, EC 6.2.1.3
   m00258c + m01334c + m02759c ⇌ m00257c + m01371c + m01597c

23. HMR_1234, EC 1.14.13.30
   m00257c + m02039c + m02555c + m02630c → m00597c + m02040c + m02554c

24. HMR_1236, EC 1.14.13.30
   m00597c + m02039c + m02555c + m02630c → m00255c + m02040c + m02554c

25. HMR_1238, EC 1.14.13.30
   m00255c + m02039c + m02555c + m02630c → m00256c + m02040c + m02554c

26. HMR_1241
   m00256c ⇌ m00583c + m02040c

27. HMR_1244, EC 1.1.1.184, 1.1.1.232
   m00583c + m02552c → m00585c + m02039c + m02553c

28. HMR_1093, EC 1.13.11.31, 1.13.11.34
   m02039c + m02362c + m02555c + m02630c → m01058c + m02040c + m02554c

29. HMR_1080, EC 3.3.2.6, 3.4.11.6
   m02040c + m02362c → m02364c

30. HMR_1100, EC 1.1.1.184, 1.1.1.232
   m02364c + m02552c → m00326c + m02039c + m02553c

31. HMR_1107, EC 1.14.13.30
   m00326c + m02039c + m02555c + m02630c → m00331c + m02040c + m02554c

32. HMR_1109, EC 1.14.13.30
   m00331c + m02039c + m02555c + m02630c → m00330c + m02040c + m02554c

33. HMR_1111, EC 1.14.13.30
   m00330c + m02039c + m02555c + m02630c → m00332c + m02040c + m02554c

34. HMR_1114
   m00329c + m02040c ⇌ m00332c

35. HMR_1132, EC 1.2.1.3
   m00600c + m02040c + m02552c → m00585c + m02039c + m02553c

36. HMR_1098, EC 1.1.1.-
   m00394c + m02039c + m02555c → m00339c + m02554c

37. HMR_1099, EC 1.1.1.141
   m00339c + m02039c + m02555c → m00340c + m02554c

38. HMR_1116, EC 1.1.1.184
   m00329c + m02039c + m02555c → m00328c + m02554c

39. HMR_1123, EC 1.1.1.184
   m00333c + m02039c + m02555c → m00254c + m02554c

40. Leukotriene-B4 20-Monooxygenase, EC 1.14.13.30
   m02039c + m02364c + m02555c + m02630c → m00599c + m02040c + m02554c

41. Alcohol Dehydrogenase, EC 1.1.1.1
   m00599c + m02552c → m00600c + m02039c + m02553c

42. HMR_1137, EC 1.14.13.30
   m00599c + m02039c + m02555c + m02630c → m00588c + m02040c + m02554c

43. HMR_1139, EC 1.14.13.30
   m00588c + m02039c + m02555c + m02630c → m00602c + m02040c + m02554c

44. HMR_1163, EC 4.2.1.17
   m01119m + m02040c → m00689m

45. HMR_1165, EC 1.1.1.211, 1.1.1.35
   m00689m + m02552c → m00740m + m02039c + m02553c

46. HMR_1146, EC 1.1.1.184
   m01124c + m02039c + m02555c → m01172c + m02554c

47. HMR_1149
   m01124c + m02039c + m02555c → m01152c + m02554c

48. HMR_1190, EC 1.1.1.184
   m01118c + m02039c + m02555c → m01171c + m02554c

49. HMR_1193, EC 1.14.14.1
   m01118c + m02039c + m02555c → m01151c + m02554c

50. HMR_1228, EC 1.3.1.-
   m00326c + m02039c + m02553c → m00253c + m02552c

51. HMR_1231, EC 1.1.1.184
   m00253c + m02039c + m02555c → m00257c + m02554c

52. Carbonyl Reductase (NADPH), EC 1.1.1.184
   m00253c + m02039c + m02555c → m00252c + m02554c

53. HMR_1097, EC 1.1.1.141
   m02395c + m02552c → m00394c + m02039c + m02553c

54. HMR_1297, EC 1.3.1.34
   m00423p + 6 m02039c + m02555c → m00422p + m02554c

55. HMR_1298, EC 5.3.3.8
   m00422p ⇌ m00401p

56. HMR_1299, EC 4.2.1.17
   m00401p + m02040c → m00397p

57. HMR_1300, EC 1.1.1.35, 1.1.1.211
   m00397p + m02552c → m00398p + m02039c + m02553c

58. HMR_1303, EC 1.3.3.6
   5 m02039c + m02630c + m02652p → m00015p + m02041c

59. HMR_1304, EC 3.1.2.2
   m00015p + m02040c → m00014p + m01597c

60. HMR_1276, EC 1.1.1.211, 2.3.1.16
   m00846m + m01597c → m00688m + m01261c

61. HMR_1278, EC 3.1.2.2
   m00688m + m02040c → m00687m + m01597c

62. HMR_1294, EC 2.3.1.16
   m00584p + m01597c → m01261c + m02650p

63. HMR_1295, EC 3.1.2.2
   m00425p + m01597c ⇌ m02040c + m02650p

64. HMR_1206, EC 4.2.1.17
   m01121m + m02040c → m00690m

65. HMR_1208, EC 1.1.1.211, 1.1.1.35
   m00690m + m02552c → m00741m + m02039c + m02553c

66. HMR_1272, EC 4.2.1.17
   m01037m + m02040c → m00691m

67. HMR_1274, EC 1.1.1.211, 1.1.1.35
   m00691m + m02552c → m00846m + m02039c + m02553c

68. HMR_1292, EC 4.2.1.17
   m00027p + m02040c → m00419p

69. HMR_1293, EC 1.1.1.35, 1.1.1.211
   m00419p + m02552c → m00584p + m02039c + m02553c

70. HMR_4796, EC 2.3.2.2
   m02040c + m02366c → m01974c + m02418c

71. HMR_1296, EC 1.3.3.6
   m02630c + m02650p → m00423p + 7 m02039c

72. HMR_1301, EC 2.3.1.16
   m00401p + m01597c → m01261c + 5 m02039c + m02652p

73. HMR_1119, EC 2.5.1.18
   m00326c + m02026c → m00333c

74. HMR_1161, EC 1.3.3.6
   m01120c + m02630c → m01119m + m02041c

75. HMR_1186
   m01118c ⇌ m01123c

76. HMR_1204, EC 1.3.3.6
   m01122c + m02630c → m01121m + m02041c

77. HMR_1270, EC 1.3.3.6
   m00258c + m02630c → m01037m + m02041c

78. HMR_1291, EC 1.3.3.6
   m00587p + m02630c → m00027p + m02041c